One subsystem of Model Exported from COBRA Toolbox (Lishijiagg/GEMs-butyrate), a genome-scale metabolic model of Bacteroides fragilis 638R: 19 reactions and 22 genes.

reaction | equation | compartment | EC | gene rule | PMID
aspartate kinase, irreversible | L-aspartate + ATP => 4-Phospho-L-aspartate + ADP | cytoplasm | - | 862962.26.peg.2984 or 862962.26.peg.4252 or 862962.26.peg.588 or 862962.26.peg.623 | -
aspartate-semialdehyde dehydrogenase | L-Aspartate 4-semialdehyde + NADP+ + phosphate <=> 4-Phospho-L-aspartate + H+ + NADPH | cytoplasm | 1.2.1.11 | 862962.26.peg.458 | -
Choline sulfate sulfohydrolase | Choline sulfate + H2O => Choline + H+ + sulfate | cytoplasm | 3.1.6.6 | 862962.26.peg.67 or 862962.26.peg.881 | -
homoserine dehydrogenase (NADH) | L-homoserine + NAD+ <=> L-Aspartate 4-semialdehyde + H+ + NADH | cytoplasm | 1.1.1.3 | 862962.26.peg.623 | -
homoserine dehydrogenase (NADPH) | L-homoserine + NADP+ <=> L-Aspartate 4-semialdehyde + H+ + NADPH | cytoplasm | 1.1.1.3 | 862962.26.peg.623 | -
homoserine kinase | ATP + L-homoserine => ADP + H+ + O-phosphonato-L-homoserine(2-) | cytoplasm | 2.7.1.39 | 862962.26.peg.2677 or 862962.26.peg.624 | -
Threonine Synthase | H2O + O-phosphonato-L-homoserine(2-) => phosphate + L-threonine | cytoplasm | 4.2.3.1 | 862962.26.peg.625 | -
Threonine aldolase | L-threonine => Acetaldehyde + Glycine | cytoplasm | - | 862962.26.peg.3355 | -
glycine-cleavage complex | Glycine + H+ + Lipoylprotein => S-Aminomethyldihydrolipoylprotein + CO2 | cytoplasm | 1.4.4.2 | 862962.26.peg.2183 | -
glycine cleavage complex | S-Aminomethyldihydrolipoylprotein + Tetrahydrofolate => Dihydrolipolprotein + 5,10-Methylenetetrahydrofolate + Ammonium | cytoplasm | 2.1.2.10 | 862962.26.peg.4432 and 862962.26.peg.1319 | -
glycine-cleavage complex | Dihydrolipolprotein + NAD+ => H+ + Lipoylprotein + NADH | cytoplasm | 1.8.1.4 | 862962.26.peg.23 or 862962.26.peg.4432 or (862962.26.peg.4432 and 862962.26.peg.2183) | -
Glycine Hydroxymethyltransferase, Reversible | L-serine + Tetrahydrofolate <=> Glycine + H2O + 5,10-Methylenetetrahydrofolate | cytoplasm | 2.1.2.1 | 862962.26.peg.2362 | -
glycine C-acetyltransferase | Acetyl-CoA + Glycine <=> L-2-amino-3-oxobutanoic acid + CoA | cytoplasm | 2.3.1.29 | 862962.26.peg.2962 | -
L-2-amino-3-oxobutanoate decarboxylation (spontaneous) | L-2-amino-3-oxobutanoic acid + H+ => ammonioacetone + CO2 | cytoplasm | 1.1.1.381 | - | -
L-threonine dehydrogenase | NAD+ + L-threonine => L-2-amino-3-oxobutanoic acid + H+ + NADH | cytoplasm | 1.1.1.103 | 862962.26.peg.2961 | -
L-Threonine Deaminase | L-threonine => 2-Oxobutanoate + Ammonium | cytoplasm | 4.3.1.19 | - | -
3-Phospho-D-glycerateNAD+ 2-oxidoreductase | 3-Phospho-D-glycerate + NAD+ <=> 3-phosphonatooxypyruvate(3-) + H+ + NADH | cytoplasm | 1.1.1.95 | 862962.26.peg.1940 or 862962.26.peg.2177 | -
Phosphoserine Transaminase | 3-phosphonatooxypyruvate(3-) + L-glutamate => 2-Oxoglutarate + O-Phospho-L-serine | cytoplasm | 2.6.1.52 | 862962.26.peg.2176 | -
Phosphoserine Phosphatase (L-Serine) | H2O + O-Phospho-L-serine => phosphate + L-serine | cytoplasm | 3.1.3.3 | 862962.26.peg.2456 | -

Subsystem: Glycine, serine, alanine, and threonine metabolism